TCA cycle II (plants and fungi) in an organism or community that the file does not name
Subsystem of filtered-Reactions.tbl (DriesClose/Validation-PaRMMoSaHN), a genome-scale metabolic model of an organism or community that the file does not name. It holds 15 reactions and 7 genes.

reaction | equation | compartment | EC | gene rule | PMID
acetyl-CoA:oxaloacetate C-acetyltransferase (thioester-hydrolysing) | H2O + Acetyl-CoA + Oxaloacetate -> H+ + CoA + Citrate | cytosol | 2.3.3.3, 2.3.3.16, 2.3.3.1, 4.1.3.7 | BCPNCO_05135 | -
citrate hydroxymutase | Citrate <-> Isocitrate | cytosol | 4.2.1.3, 4.2.1.4 | BCPNCO_05140 or BCPNCO_16185 | -
isocitrate hydro-lyase (cis-aconitate-forming) | Isocitrate <-> H2O + cis-Aconitate | cytosol | 4.2.1.3, 4.2.1.4 | BCPNCO_05140 or BCPNCO_16185 | -
citrate hydro-lyase (cis-aconitate-forming) | Citrate <-> H2O + cis-Aconitate | cytosol | 4.2.1.3, 4.2.1.4 | BCPNCO_05140 or BCPNCO_16185 | -
isocitrate hydro-lyase (cis-aconitate-forming) | D-threo-Isocitric acid <-> H2O + cis-Aconitate | cytosol | 4.2.1.3, 4.2.1.4 | BCPNCO_05140 or BCPNCO_16185 | -
isocitrate hydro-lyase (cis-aconitate-forming) | D-erythro-Isocitric acid <-> H2O + cis-Aconitate | cytosol | 4.2.1.3, 4.2.1.4 | BCPNCO_05140 or BCPNCO_16185 | -
citrate hydroxymutase | Citrate <-> D-threo-Isocitric acid | cytosol | 4.2.1.3, 4.2.1.4 | BCPNCO_05140 or BCPNCO_16185 | -
citrate hydroxymutase | Citrate <-> D-erythro-Isocitric acid | cytosol | 4.2.1.3, 4.2.1.4 | BCPNCO_05140 or BCPNCO_16185 | -
(S)-malate hydro-lyase (fumarate-forming) | L-Malate <-> H2O + Fumarate | cytosol | 4.2.1.2 | BCPNCO_01520 or BCPNCO_08550 | -
fumarate reductase | Fumarate + Menaquinol 8 -> Succinate + Menaquinone 8 | cytosol | 1.3.5.1 | BCPNCO_05405 or BCPNCO_05410 | -
fumarate reductase complex (i.e. FRD, involved in anaerobic respiration, repressed in aerobic respiration) | Succinate + Ubiquinone-8 -> Fumarate + Ubiquinol-8 | cytosol | 1.3.5.1 | BCPNCO_05405 or BCPNCO_05410 | -
fumarate reductase | Fumarate + 2-Demethylmenaquinol 8 -> Succinate + 2-Demethylmenaquinone 8 | cytosol | 1.3.5.1 | BCPNCO_05405 or BCPNCO_05410 | -
Succinic dehydrogenase | Succinate + Ubiquinone-6 -> Fumarate + Ubiquinol-6 | cytosol | 1.3.5.1 | BCPNCO_05405 or BCPNCO_05410 | -
succinate dehydrogenase (menaquinol 7:0 proton) | Fumarate [cytosol] + mql7 [extracellular space] <-> Succinate [cytosol] + Menaquinone 7 [extracellular space] | several | 1.3.5.1 | BCPNCO_05405 or BCPNCO_05410 | -
succinate dehydrogenase (methylmenaquinol 7: 0proton) | Fumarate [cytosol] + methymenaquinol 7 [extracellular space] -> Succinate [cytosol] + methylmenaquinone 7 [extracellular space] | several | 1.3.5.1 | BCPNCO_05405 or BCPNCO_05410 | -